AGORA 1.03 Veillonella sp. 6_1_27: Fatty acid oxidation
Organism: Veillonella sp. 6_1_27
9 reactions and 5 genes.

1. acetyl-CoA C-acyltransferase (butanoyl-CoA) (r) (ACACT2r), EC 2.3.1.16, 2.3.1.9
   Acetyl-CoA + Butanoyl-CoA <=> 3-Oxohexanoyl-CoA + CoA  (cytosol)
   Genes: 450749.3.peg.51 or 450749.3.peg.51

2. acetyl-CoA C-acyltransferase (hexanoyl-CoA) (r) (ACACT3r), EC 2.3.1.9
   Acetyl-CoA + Hexanoyl-CoA (n-C6:0CoA) <=> 3-Oxooctanoyl-CoA + CoA  (cytosol)
   Genes: 450749.3.peg.51

3. acetyl-CoA C-acyltransferase (octanoyl-CoA) (r) (ACACT4r), EC 2.3.1.16, 2.3.1.9
   Acetyl-CoA + Octanoyl-CoA (n-C8:0CoA) <=> 3-Oxodecanoyl-CoA + CoA  (cytosol)
   Genes: 450749.3.peg.51

4. acetyl-CoA C-acyltransferase (decanoyl-CoA) (r) (ACACT5r), EC 2.3.1.9
   Acetyl-CoA + Decanoyl-CoA (n-C10:0CoA) <=> 3-Oxododecanoyl-CoA + CoA  (cytosol)
   Genes: 450749.3.peg.51

5. acetyl-CoA C-acyltransferase (dodecanoyl-CoA) (r) (ACACT6r), EC 2.3.1.16, 2.3.1.9
   Acetyl-CoA + Dodecanoyl-CoA (n-C12:0CoA) <=> 3-Oxotetradecanoyl-CoA + CoA  (cytosol)
   Genes: 450749.3.peg.51

6. acetyl-CoA C-acyltransferase (tetradecanoyl-CoA) (r) (ACACT7r), EC 2.3.1.155, 2.3.1.16, 2.3.1.9
   Acetyl-CoA + Tetradecanoyl-CoA (n-C14:0CoA) <=> 3-oxopalmitoyl-CoA(4-) + CoA  (cytosol)
   Genes: 450749.3.peg.51

7. Acetyl Coenzyme A Carboxylase (ACCOAC), EC 6.4.1.2
   Acetyl-CoA + ATP + Bicarbonate => ADP + H+ + Malonyl-CoA + phosphate  (cytosol)
   Genes: 450749.3.peg.625

8. Malonyl Coenzyme A-Acp Transacylase (MCOATA), EC 2.3.1.-, 2.3.1.0, 2.3.1.39
   acyl carrier protein + Malonyl-CoA <=> CoA + Malonyl-[acyl-carrier protein]  (cytosol)
   Genes: 450749.3.peg.98

9. Acetyl Coenzyme A Acp Transacylase (ACOATA), EC 2.3.1.-, 2.3.1.179, 2.3.1.180
   acyl carrier protein + Acetyl-CoA <=> Acetyl-ACP + CoA  (cytosol)
   Genes: 450749.3.peg.102 and 450749.3.peg.96

Genes: 450749.3.peg.51, 450749.3.peg.625, 450749.3.peg.102, 450749.3.peg.96, 450749.3.peg.98